A KEGG organism pathway
Organism: Rossellomorea sp. DA94 (Prokaryotes > Bacteria > Bacilli > Rossellomorea)
Projected from a reference pathway through KEGG orthologs, so not all of it need apply to this organism.
Only part of this genome's gene assignments is listed here.

[Genes]
* P8596_22560: MraY family glycosyltransferase [K02851; EC 2.7.8.33, 2.7.8.35]

Name of this pathway: O-Antigen repeat unit biosynthesis - Rossellomorea sp. DA94
KEGG pathway rod00542
Class: Metabolism > Glycan biosynthesis and metabolism
